Cardiolipin Biosynthesis CL(14:0/21:0/i-22:0/23:0) (SMP0202477)

Organism: Homo sapiens
Category: Metabolite Pathway / Metabolic

Summary:
Cardiolipin (CL) is an important component of the inner mitochondrial membrane where it constitutes about 20% of the total lipid composition. It is essential for the optimal function of numerous enzymes that are involved in mitochondrial energy metabolism (Wikipedia). Cardiolipin biosynthesis occurs mainly in the mitochondria, but there also exists an alternative synthesis route for CDP-diacylglycerol that takes place in the endoplasmic reticulum. This second route may supplement this pathway. All membrane-localized enzymes are coloured dark green in the image. First, dihydroxyacetone phosphate (or glycerone phosphate) from glycolysis is used by the cytosolic enzyme glycerol-3-phosphate dehydrogenase [NAD(+)] to synthesize sn-glycerol 3-phosphate. Second, the mitochondrial outer membrane enzyme glycerol-3-phosphate acyltransferase esterifies an acyl-group to the sn-1 position of sn-glycerol 3-phosphate to form 1-acyl-sn-glycerol 3-phosphate (lysophosphatidic acid or LPA). Third, the enzyme 1-acyl-sn-glycerol-3-phosphate acyltransferase converts LPA into phosphatidic acid (PA or 1,2-diacyl-sn-glycerol 3-phosphate) by esterifying an acyl-group to the sn-2 position of the glycerol backbone. PA is then transferred to the inner mitochondrial membrane to continue cardiolipin synthesis. Fourth, magnesium-dependent phosphatidate cytidylyltransferase catalyzes the conversion of PA into CDP-diacylglycerol. Fifth, CDP-diacylglycerol--glycerol-3-phosphate 3-phosphatidyltransferase synthesizes phosphatidylglycerophosphate (PGP). Sixth, phosphatidylglycerophosphatase and protein-tyrosine phosphatase dephosphorylates PGP to form phosphatidylglycerol (PG). Last, cardiolipin synthase catalyzes the synthesis of cardiolipin by transferring a phosphatidyl group from a second CDP-diacylglycerol to PG. It requires a divalent metal cation cofactor.

References:
PMID 16678169, PMID 21173190, PMID 22409430, PMID 16460752, PMID 24549054, PMID 7772607, PMID 14702039, PMID 17974005